A KEGG organism pathway
Organism: Pandoraea pulmonicola (Prokaryotes > Bacteria > Betaproteobacteria > Pandoraea)
The steps and any description are KEGG's general ones. This genome's genes are matched to them by orthology.

Reaction sequence 1 (genes listed for only part of it)
Step 1: Catechol => 2-Hydroxymuconate semialdehyde. Reaction R00816. No gene is listed for this step.
Step 2: 2-Hydroxymuconate semialdehyde => 2-Hydroxymuconate. 2-Hydroxymuconate semialdehyde + NAD+ + H2O <=> 2-Hydroxymuconate + NADH + H+ (R02762, EC 1.2.1.85). Catalysed by aminomuconate-semialdehyde/2-hydroxymuconate-6-semialdehyde dehydrogenase: RO07_00735, RO07_11540.
Step 3: 2-Hydroxymuconate <=> gamma-Oxalocrotonate (R03966, EC 5.3.2.6). Catalysed by 4-oxalocrotonate tautomerase: RO07_02905, RO07_13220, RO07_14660, RO07_15580, RO07_21030, RO07_24655.
Step 4: gamma-Oxalocrotonate => 2-Hydroxy-2,4-pentadienoate. gamma-Oxalocrotonate <=> 2-Hydroxy-2,4-pentadienoate + CO2 (R02602, EC 4.1.1.77). Catalysed by 2-oxo-3-hexenedioate decarboxylase: RO07_14670.
Step 5: 2-Hydroxy-2,4-pentadienoate => 4-Hydroxy-2-oxopentanoate. 2-Hydroxy-2,4-pentadienoate + H2O <=> 4-Hydroxy-2-oxopentanoate (R02601, EC 4.2.1.80). Catalysed by 2-keto-4-pentenoate hydratase: RO07_14665, RO07_16670, RO07_25035.
Step 6: 4-Hydroxy-2-oxopentanoate => Pyruvate + Acetaldehyde. Acetaldehyde + Pyruvate <=> 4-Hydroxy-2-oxopentanoate (R00750, EC 4.1.3.39). Catalysed by 4-hydroxy 2-oxovalerate aldolase: RO07_16240.
Step 7: Acetaldehyde => Acetyl-CoA. Acetaldehyde + CoA + NAD+ <=> Acetyl-CoA + NADH + H+ (R00228, EC 1.2.1.10). Catalysed by acetaldehyde dehydrogenase: RO07_16235.
Step 8: New starting compound: 4-Methylcatechol => 2-Hydroxy-5-methyl-cis,cis-muconic semialdehyde. Reaction R05295. No gene is listed for this step.
Step 9: 2-Hydroxy-5-methyl-cis,cis-muconic semialdehyde => 2-Hydroxy-5-methyl-cis,cis-muconate. 2-Hydroxy-5-methyl-cis,cis-muconic semialdehyde + NAD+ + H2O <=> 2-Hydroxy-5-methyl-cis,cis-muconate + NADH + H+ (R05353, EC 1.2.1.85). Catalysed by aminomuconate-semialdehyde/2-hydroxymuconate-6-semialdehyde dehydrogenase: RO07_00735, RO07_11540.
Step 10: 2-Hydroxy-5-methyl-cis,cis-muconate <=> 2-Oxo-5-methyl-cis-muconate (R05389, EC 5.3.2.6). Catalysed by 4-oxalocrotonate tautomerase: RO07_02905, RO07_13220, RO07_14660, RO07_15580, RO07_21030, RO07_24655.
Step 11: 2-Oxo-5-methyl-cis-muconate => 2-Hydroxy-cis-hex-2,4-dienoate. 2-Oxo-5-methyl-cis-muconate <=> 2-Hydroxy-cis-hex-2,4-dienoate + CO2 (R05374, EC 4.1.1.77). Catalysed by 2-oxo-3-hexenedioate decarboxylase: RO07_14670.
Step 12: 2-Hydroxy-cis-hex-2,4-dienoate => 4-Hydroxy-2-oxohexanoic acid. Reaction R05864. No gene is listed for this step.
Step 13: 4-Hydroxy-2-oxohexanoic acid => Pyruvate + Propanal. Reaction R05298. No gene is listed for this step.
Step 14: Propanal => Propanoyl-CoA. Reaction R09097. No gene is listed for this step.

Reaction sequence 2 (genes listed for only part of it)
Step 1: trans-Cinnamate => cis-3-(3-Carboxyethenyl)-3,5-cyclohexadiene-1,2-diol. trans-Cinnamate + Oxygen + NADH + H+ <=> cis-3-(3-Carboxyethenyl)-3,5-cyclohexadiene-1,2-diol + NAD+ (R06783, EC 1.14.12.19). Catalysed by 3-phenylpropionate/trans-cinnamate dioxygenase ferredoxin reductase component: RO07_21920.
Step 2: cis-3-(3-Carboxyethenyl)-3,5-cyclohexadiene-1,2-diol => trans-2,3-Dihydroxycinnamate. Reaction R06785. No gene is listed for this step.
Step 3: From the substrate of step 1: trans-Cinnamate => trans-3-Hydroxycinnamate. Reaction R06781. No gene is listed for this step.
Step 4: trans-3-Hydroxycinnamate => trans-2,3-Dihydroxycinnamate. trans-3-Hydroxycinnamate + Oxygen + NADH + H+ <=> trans-2,3-Dihydroxycinnamate + H2O + NAD+ (R06787, EC 1.14.13.127). Catalysed by 3-(3-hydroxy-phenyl)propionate hydroxylase: RO07_10205, RO07_12005.
Step 5: trans-2,3-Dihydroxycinnamate => 2-Hydroxy-6-ketononatrienedioate. Reaction R06788. No gene is listed for this step.
Step 6: 2-Hydroxy-6-ketononatrienedioate => 2-Hydroxy-2,4-pentadienoate. Reaction R06789. No gene is listed for this step.
Step 7: 2-Hydroxy-2,4-pentadienoate => 4-Hydroxy-2-oxopentanoate. Reaction R02601 (RO07_14665, RO07_16670, RO07_25035), as in step 5 of reaction sequence 1.
Step 8: 4-Hydroxy-2-oxopentanoate => Acetaldehyde. Reaction R00750 (RO07_16240), as in step 6 of reaction sequence 1.
Step 9: Acetaldehyde => Acetyl-CoA. Reaction R00228 (RO07_16235), as in step 7 of reaction sequence 1.

Further reactions
p-Tolualdehyde => Toluate. p-Tolualdehyde + NADP+ + H2O <=> Toluate + NADPH + H+ (R05289, EC 1.2.1.28). Catalysed by benzaldehyde dehydrogenase (NAD): RO07_09560.
2-Methylbenzaldehyde => o-Toluate. 2-Methylbenzaldehyde + NADP+ + H2O <=> o-Toluate + NADPH + H+ (R05663, EC 1.2.1.28). Catalysed by benzaldehyde dehydrogenase (NAD): RO07_09560.
3-Methylbenzaldehyde => m-Methylbenzoate. 3-Methylbenzaldehyde + NADP+ + H2O <=> m-Methylbenzoate + NADPH + H+ (R05664, EC 1.2.1.28). Catalysed by benzaldehyde dehydrogenase (NAD): RO07_09560.
Naphthalene => cis-1,2-Dihydronaphthalene-1,2-diol. Naphthalene + Oxygen + NADH + H+ <=> cis-1,2-Dihydronaphthalene-1,2-diol + NAD+ (R02968, EC 1.14.12.12). Catalysed by naphthalene 1,2-dioxygenase ferredoxin component: RO07_03170; naphthalene 1,2-dioxygenase ferredoxin reductase component: RO07_03185.
3,4-Dihydroxyphenylacetate => 2-Hydroxy-5-carboxymethylmuconate semialdehyde. 3,4-Dihydroxyphenylacetate + Oxygen <=> 2-Hydroxy-5-carboxymethylmuconate semialdehyde (R03303, EC 1.13.11.15). Catalysed by 3,4-dihydroxyphenylacetate 2,3-dioxygenase: RO07_06990.
2,3-Dihydroxy-p-cumate => 2-Hydroxy-3-carboxy-6-oxo-7-methylocta-2,4-dienoate. 2,3-Dihydroxy-p-cumate + Oxygen <=> 2-Hydroxy-3-carboxy-6-oxo-7-methylocta-2,4-dienoate (R05248, EC 1.13.11.-). Catalysed by 2,3-dihydroxy-p-cumate/2,3-dihydroxybenzoate 3,4-dioxygenase: RO07_11595.
2-Hydroxy-3-carboxy-6-oxo-7-methylocta-2,4-dienoate => 2-Hydroxy-6-oxo-7-methylocta-2,4-dienoate. 2-Hydroxy-3-carboxy-6-oxo-7-methylocta-2,4-dienoate <=> 2-Hydroxy-6-oxo-7-methylocta-2,4-dienoate + CO2 (R05377, EC 4.1.1.-). Catalysed by HCOMODA/2-hydroxy-3-carboxy-muconic semialdehyde decarboxylase: RO07_11600.
2-Oxo-2,3-dihydrofuran-5-acetate => 3-Oxoadipate. 2-Oxo-2,3-dihydrofuran-5-acetate + H2O <=> 3-Oxoadipate (R02991, EC 3.1.1.24). Catalysed by 3-oxoadipate enol-lactonase: RO07_10615, RO07_14200, RO07_17230.
Benzaldehyde => Benzoate. Benzaldehyde + NAD+ + H2O <=> Benzoate + NADH + H+ (R01419, EC 1.2.1.28). Catalysed by benzaldehyde dehydrogenase (NAD): RO07_09560.
Phthalate => cis-4,5-Dihydroxycyclohexa-1(6),2-diene-1,2-dicarboxylate. Phthalate + Oxygen + NADH + H+ <=> cis-4,5-Dihydroxycyclohexa-1(6),2-diene-1,2-dicarboxylate + NAD+ (R03630, EC 1.14.12.7). Catalysed by phthalate 4,5-dioxygenase: RO07_06175.
3,4-Dihydroxybenzoate => 3-Carboxy-cis,cis-muconate. 3,4-Dihydroxybenzoate + Oxygen <=> 3-Carboxy-cis,cis-muconate (R01631, EC 1.13.11.3). Catalysed by protocatechuate 3,4-dioxygenase, alpha subunit: RO07_14185; protocatechuate 3,4-dioxygenase, beta subunit: RO07_14180.
3-Carboxy-cis,cis-muconate => 2-Carboxy-2,5-dihydro-5-oxofuran-2-acetate. 2-Carboxy-2,5-dihydro-5-oxofuran-2-acetate <=> 3-Carboxy-cis,cis-muconate (R03307, EC 5.5.1.2). Catalysed by 3-carboxy-cis,cis-muconate cycloisomerase: RO07_14190.
2-Carboxy-2,5-dihydro-5-oxofuran-2-acetate => 2-Oxo-2,3-dihydrofuran-5-acetate. 2-Carboxy-2,5-dihydro-5-oxofuran-2-acetate <=> 2-Oxo-2,3-dihydrofuran-5-acetate + CO2 (R03470, EC 4.1.1.44). Catalysed by 4-carboxymuconolactone decarboxylase: RO07_14195.
4-Hydroxybenzoate => 3,4-Dihydroxybenzoate. 4-Hydroxybenzoate + Oxygen + NADPH + H+ <=> 3,4-Dihydroxybenzoate + NADP+ + H2O (R01298, EC 1.14.13.2). Catalysed by p-hydroxybenzoate 3-monooxygenase: RO07_14210.
3-Hydroxybenzaldehyde => 3-Hydroxybenzoate. 3-Hydroxybenzaldehyde + NAD+ + H2O <=> 3-Hydroxybenzoate + NADH + H+ (R07667, EC 1.2.1.28). Catalysed by benzaldehyde dehydrogenase (NAD): RO07_09560.
Phenol => 4-Hydroxybenzoate. 4-Hydroxybenzoate <=> Phenol + CO2 (R01238, EC 4.1.1.61). Catalysed by flavin prenyltransferase: RO07_05945.
4-Hydroxyphenylacetate => 3,4-Dihydroxyphenylacetate. 4-Hydroxyphenylacetate + Oxygen + NADH + H+ <=> 3,4-Dihydroxyphenylacetate + NAD+ + H2O (R02698, EC 1.14.14.9). Catalysed by 4-hydroxyphenylacetate 3-monooxygenase: RO07_16865.
2,4-Dichlorophenoxyacetate => 2,4-Dichlorophenol. 2,4-Dichlorophenoxyacetate + 2-Oxoglutarate + Oxygen <=> 2,4-Dichlorophenol + Glyoxylate + Succinate + CO2 (R05419, EC 1.14.11.-). Catalysed by 2,4-dichlorophenoxyacetate dioxygenase: RO07_01115.
2,4-Dichlorophenol => 3,5-Dichlorocatechol. 2,4-Dichlorophenol + Oxygen + NADPH + H+ <=> 3,5-Dichlorocatechol + NADP+ + H2O (R03997, EC 1.14.13.20). Catalysed by 2,4-dichlorophenol 6-monooxygenase: RO07_24965.
Ethylbenzene => cis-1,2-Dihydro-3-ethylcatechol. Ethylbenzene + Oxygen + NADH + H+ <=> cis-1,2-Dihydro-3-ethylcatechol + NAD+ (R05440, EC 1.14.12.-). Catalysed by ethylbenzene dioxygenase subunit alpha: RO07_25050; ethylbenzene dioxygenase subunit beta: RO07_25045; ethylbenzene dioxygenase ferredoxin component: RO07_25055.
4-Chlorophenoxyacetate => 4-Chlorophenol. 4-Chlorophenoxyacetate + 2-Oxoglutarate + Oxygen <=> 4-Chlorophenol + Glyoxylate + Succinate + CO2 (R05493, EC 1.14.11.-). Catalysed by 2,4-dichlorophenoxyacetate dioxygenase: RO07_01115.
4-Chlorophenol => 4-Chlorocatechol. 4-Chlorophenol + Oxygen + NADPH + H+ <=> 4-Chlorocatechol + NADP+ + H2O (R05441, EC 1.14.13.20). Catalysed by 2,4-dichlorophenol 6-monooxygenase: RO07_24965.
3-(3-Hydroxyphenyl)propanoic acid => 3-(2,3-Dihydroxyphenyl)propanoate. 3-(3-Hydroxyphenyl)propanoic acid + Oxygen + NADH + H+ <=> 3-(2,3-Dihydroxyphenyl)propanoate + H2O + NAD+ (R06786, EC 1.14.13.127). Catalysed by 3-(3-hydroxy-phenyl)propionate hydroxylase: RO07_10205, RO07_12005.
Phenylpropanoate => cis-3-(Carboxy-ethyl)-3,5-cyclo-hexadiene-1,2-diol. Phenylpropanoate + Oxygen + NADH + H+ <=> cis-3-(Carboxy-ethyl)-3,5-cyclo-hexadiene-1,2-diol + NAD+ (R06782, EC 1.14.12.19). Catalysed by 3-phenylpropionate/trans-cinnamate dioxygenase ferredoxin reductase component: RO07_21920.
1-Methylnaphthalene => cis-1,2-Dihydroxy-1,2-dihydro-8-methylnaphthalene. 1-Methylnaphthalene + Oxygen + NADH + H+ <=> cis-1,2-Dihydroxy-1,2-dihydro-8-methylnaphthalene + NAD+ (R06909, EC 1.14.12.12). Catalysed by naphthalene 1,2-dioxygenase ferredoxin component: RO07_03170; naphthalene 1,2-dioxygenase ferredoxin reductase component: RO07_03185.
1-Hydroxymethylnaphthalene => 1-Naphthaldehyde. 1-Hydroxymethylnaphthalene + NAD+ <=> 1-Naphthaldehyde + NADH + H+ (R06917, EC 1.1.1.1). Catalysed by S-(hydroxymethyl)glutathione dehydrogenase / alcohol dehydrogenase: RO07_04520; alcohol dehydrogenase: RO07_06305.
(2-Naphthyl)methanol => 2-Naphthaldehyde. (2-Naphthyl)methanol + NAD+ <=> 2-Naphthaldehyde + NADH + H+ (R06927, EC 1.1.1.1). Catalysed by S-(hydroxymethyl)glutathione dehydrogenase / alcohol dehydrogenase: RO07_04520; alcohol dehydrogenase: RO07_06305.
Nitrobenzene => Catechol. Nitrobenzene + Oxygen + NADH + H+ <=> Catechol + Nitrite + NAD+ (R07706, EC 1.14.12.23). Catalysed by naphthalene 1,2-dioxygenase ferredoxin component: RO07_03170; naphthalene 1,2-dioxygenase ferredoxin reductase component: RO07_03185.
2,4-Dinitrotoluene => 4-Methyl-5-nitrocatechol. 2,4-Dinitrotoluene + NADH + Oxygen + H+ <=> 4-Methyl-5-nitrocatechol + NAD+ + Nitrite (R09233, EC 1.14.12.24). Catalysed by naphthalene 1,2-dioxygenase ferredoxin component: RO07_03170; naphthalene 1,2-dioxygenase ferredoxin reductase component: RO07_03185.

Name of this pathway: Degradation of aromatic compounds - Pandoraea pulmonicola
KEGG pathway ppul01220
Class: Pathway map
